Metabolic pathways - Shewanella sp. WE21 (part 7 of 8)
KEGG pathway shew01100
Organism: Shewanella sp. WE21 (Prokaryotes > Bacteria > other Gammaproteobacteria > Shewanella)
Derived from the reference map by orthology, which does not show that the pathway is active here.

Further reactions:
* D-Fructose <=> D-Fructose 6-phosphate. ATP + D-Fructose <=> ADP + D-Fructose 6-phosphate (R00760, EC 2.7.1.4). Catalysed by fructokinase: CKQ84_00385, CKQ84_01910, CKQ84_08545.
* D-Fructose 1-phosphate <=> Glycerone phosphate. D-Fructose 1-phosphate <=> Glycerone phosphate + D-Glyceraldehyde (R02568, EC 4.1.2.13). Catalysed by fructose-bisphosphate aldolase, class II: CKQ84_03335.
* alpha-D-Glucose <=> beta-D-Glucose (R01602, EC 5.1.3.3). Catalysed by aldose 1-epimerase: CKQ84_11340.
* beta-D-Glucose <=> beta-D-Glucose 6-phosphate. ATP + beta-D-Glucose <=> ADP + beta-D-Glucose 6-phosphate (R01600, EC 2.7.1.2). Catalysed by glucokinase: CKQ84_00735.
* alpha-D-Glucose <=> Dextrin. Dextrin + H2O <=> D-Glucose + Dextrin (R01791, EC 3.2.1.3). Catalysed by glucoamylase: CKQ84_20575.
* alpha-D-Glucose 6-phosphate <=> alpha-D-Glucose. Protein N(pi)-phospho-L-histidine + D-Glucose <=> Protein histidine + alpha-D-Glucose 6-phosphate (R02738, EC 2.7.1.199). Catalysed by sugar PTS system EIIA component: CKQ84_20640; glucose PTS system EIICB or EIICBA component: CKQ84_00540.
* CTP <=> CMP. CTP + H2O <=> CMP + Diphosphate (R00515, EC 3.6.1.9, 3.6.1.-). Catalysed by nucleoside triphosphate diphosphatase: CKQ84_14125; nucleoside triphosphate pyrophosphatase: CKQ84_10935.
* CMP <=> Cytosine. CMP + H2O <=> Cytosine + D-Ribose 5-phosphate (R00510, EC 3.2.2.10). Catalysed by pyrimidine/purine-5'-nucleotide nucleosidase: CKQ84_00850.
* CMP <=> Cytidine. CMP + H2O <=> Cytidine + Orthophosphate (R00511, EC 3.1.3.5, 3.1.3.-). Catalysed by 5'-nucleotidase: CKQ84_15055; 5'-nucleotidase: CKQ84_22700; 5'/3'-nucleotidase: CKQ84_14375; pyrimidine 5'-nucleotidase: CKQ84_10205; 5'-nucleotidase / UDP-sugar diphosphatase: ushA.
* Cytidine <=> Uridine. Cytidine + H2O <=> Uridine + Ammonia (R01878, EC 3.5.4.5). Catalysed by cytidine deaminase: CKQ84_23005.
* Uridine <=> Uracil. Uridine + H2O <=> Uracil + D-Ribose (R01080, EC 3.2.2.3, 3.2.2.8). Catalysed by pyrimidine-specific ribonucleoside hydrolase: CKQ84_03880.
* Uracil <=> Cytosine. Cytosine + H2O <=> Uracil + Ammonia (R00974, EC 3.5.4.1). Catalysed by cytosine/creatinine deaminase: CKQ84_14650.
* Cytidine <=> Cytosine. Cytidine + H2O <=> Cytosine + D-Ribose (R02137, EC 3.2.2.8). Catalysed by pyrimidine-specific ribonucleoside hydrolase: CKQ84_03880.
* Cytidine <=> Cytosine. Cytidine + Orthophosphate <=> Cytosine + alpha-D-Ribose 1-phosphate (R02296, EC 2.4.2.2). Catalysed by purine/pyrimidine-nucleoside phosphorylase: CKQ84_09640.
* CMP <=> Cytidine. ATP + Cytidine <=> ADP + CMP (R00513, EC 2.7.1.48). Catalysed by uridine kinase: CKQ84_21170.
* CMP <=> Cytidine. UTP + Cytidine <=> UDP + CMP (R00516). Catalysed by uridine kinase: CKQ84_21170.
* CMP <=> Cytidine. GTP + Cytidine <=> GDP + CMP (R00517, EC 2.7.1.48). Catalysed by uridine kinase: CKQ84_21170.
* CMP <=> Cytidine. dATP + Cytidine <=> dADP + CMP (R01548). Catalysed by uridine kinase: CKQ84_21170.
* CMP <=> Cytidine. dGTP + Cytidine <=> dGDP + CMP (R02091). Catalysed by uridine kinase: CKQ84_21170.
* CMP <=> Cytidine. dCTP + Cytidine <=> dCDP + CMP (R02371). Catalysed by uridine kinase: CKQ84_21170.
* CMP <=> Cytidine. dUTP + Cytidine <=> dUDP + CMP (R02372). Catalysed by uridine kinase: CKQ84_21170.
* CDP <=> CMP. ATP + CMP <=> ADP + CDP (R00512, EC 2.7.4.25). Catalysed by CMP/dCMP kinase: CKQ84_20310.
* dCTP <=> dUTP. dCTP + H2O <=> dUTP + Ammonia (R02325, EC 3.5.4.13). Catalysed by dCTP deaminase: CKQ84_21165.
* dUDP <=> dUMP. ATP + dUMP <=> ADP + dUDP (R02098, EC 2.7.4.9). Catalysed by dTMP kinase: CKQ84_21150.
* dUTP <=> UTP. UTP + Formate <=> dUTP + CO2 + H2O (R11635, EC 1.1.98.6). Catalysed by ribonucleoside-triphosphate reductase (formate): CKQ84_23150.
* CTP <=> dCTP. CTP + Formate <=> dCTP + CO2 + H2O (R11636, EC 1.1.98.6). Catalysed by ribonucleoside-triphosphate reductase (formate): CKQ84_23150.
* Glutaconyl-1-CoA <=> Crotonoyl-CoA. Glutaconyl-1-CoA <=> Crotonoyl-CoA + CO2 (R03028, EC 1.3.8.6, 7.2.4.5). Catalysed by carboxybiotin decarboxylase: CKQ84_02300.
* L-Serine <=> Dehydroalanine. L-Serine <=> Dehydroalanine + H2O (R00590, EC 4.3.1.17). Catalysed by L-serine dehydratase: CKQ84_20900.
* L-Serine <=> 5,10-Methylenetetrahydromethanopterin. L-Serine + 5,6,7,8-Tetrahydromethanopterin <=> 5,10-Methylenetetrahydromethanopterin + Glycine + H2O (R09099, EC 2.1.2.1). Catalysed by glycine hydroxymethyltransferase: glyA.
* Chitin <=> N-Acetyl-D-glucosamine. Chitin + H2O <=> N-Acetyl-D-glucosamine + Chitin (R01206, EC 3.2.1.14). Catalysed by chitinase: CKQ84_14615.
* N-Acetyl-D-glucosamine <=> N-Acetyl-alpha-D-glucosamine 1-phosphate. N-Acetyl-D-glucosamine + ATP <=> N-Acetyl-alpha-D-glucosamine 1-phosphate + ADP (R08968, EC 2.7.1.162, 2.7.1.-). Catalysed by N-acetylmuramate 1-kinase: CKQ84_02545.
* Chitin <=> Chitobiose. Chitin + H2O <=> Chitobiose + Chitin (R02334, EC 3.2.1.14). Catalysed by chitinase: CKQ84_14615.
* Chitobiose <=> N-Acetyl-D-glucosamine. Chitobiose + H2O <=> 2 N-Acetyl-D-glucosamine (R00022, EC 3.2.1.52). Catalysed by beta-N-acetylhexosaminidase: CKQ84_20895; hexosaminidase: CKQ84_02060.
* Uroporphyrinogen I <=> Coproporphyrinogen I. Uroporphyrinogen I <=> Coproporphyrinogen I + 4 CO2 (R04972, EC 4.1.1.37). Catalysed by uroporphyrinogen decarboxylase: CKQ84_05285.
* Heme <=> Heme O. Heme + H2O + trans,trans-Farnesyl diphosphate <=> Heme O + Diphosphate (R07411, EC 2.5.1.141). Catalysed by heme o synthase: CKQ84_06820, CKQ84_07035.
* Heme O <=> Heme A. Heme O + H2O + 2 Acceptor <=> Heme A + 2 Reduced acceptor (R07412, EC 1.17.99.9). Catalysed by heme a synthase: CKQ84_06815.
* Hydroxyproline <=> L-1-Pyrroline-3-hydroxy-5-carboxylate. Hydroxyproline + NAD+ <=> L-1-Pyrroline-3-hydroxy-5-carboxylate + NADH + H+ (R03291, EC 1.5.1.2). Catalysed by pyrroline-5-carboxylate reductase: CKQ84_14900.
* Hydroxyproline <=> L-1-Pyrroline-3-hydroxy-5-carboxylate. Hydroxyproline + NADP+ <=> L-1-Pyrroline-3-hydroxy-5-carboxylate + NADPH + H+ (R03293, EC 1.5.1.2). Catalysed by pyrroline-5-carboxylate reductase: CKQ84_14900.
* alpha-D-Ribose 1-phosphate <=> D-Ribose 5-phosphate (R01057, EC 5.4.2.2, 5.4.2.7). Catalysed by phosphoglucomutase: CKQ84_19620; phosphopentomutase: CKQ84_13750.
* UMP <=> UTP. UTP + H2O <=> UMP + Diphosphate (R00662, EC 3.6.1.9, 3.6.1.-). Catalysed by nucleoside triphosphate diphosphatase: CKQ84_14125; nucleoside triphosphate pyrophosphatase: CKQ84_10935; UTP pyrophosphatase: CKQ84_23185.
* UMP <=> Uridine. UMP + H2O <=> Uridine + Orthophosphate (R00963, EC 3.1.3.5, 3.1.3.-). Catalysed by 5'-nucleotidase: CKQ84_15055; 5'-nucleotidase: CKQ84_22700; 5'/3'-nucleotidase: CKQ84_14375; pyrimidine 5'-nucleotidase: CKQ84_10205; 5'-nucleotidase / UDP-sugar diphosphatase: ushA.
* UMP <=> Uracil. UMP + Diphosphate <=> Uracil + 5-Phospho-alpha-D-ribose 1-diphosphate (R00966, EC 2.4.2.9). Catalysed by uracil phosphoribosyltransferase: CKQ84_22685.
* UMP <=> Uridine. UTP + Uridine <=> UDP + UMP (R00967). Catalysed by uridine kinase: CKQ84_21170.
* UMP <=> Uridine. GTP + Uridine <=> GDP + UMP (R00968, EC 2.7.1.48). Catalysed by uridine kinase: CKQ84_21170.
* UMP <=> Uridine. ITP + Uridine <=> IDP + UMP (R00970). Catalysed by uridine kinase: CKQ84_21170.
* UMP <=> Uridine. dGTP + Uridine <=> dGDP + UMP (R01880). Catalysed by uridine kinase: CKQ84_21170.
* UMP <=> Uridine. dTTP + Uridine <=> dTDP + UMP (R02097). Catalysed by uridine kinase: CKQ84_21170.
* UMP <=> Uridine. dCTP + Uridine <=> dCDP + UMP (R02327). Catalysed by uridine kinase: CKQ84_21170.
* UMP <=> Uridine. dUTP + Uridine <=> dUDP + UMP (R02332). Catalysed by uridine kinase: CKQ84_21170.
* UMP <=> Uracil. UMP + H2O <=> Uracil + D-Ribose 5-phosphate (R12955, EC 3.2.2.10). Catalysed by pyrimidine/purine-5'-nucleotide nucleosidase: CKQ84_00850.
* Riboflavin <=> FMN. FMN + H2O <=> Riboflavin + Orthophosphate (R00548, EC 3.1.3.102). Catalysed by FMN hydrolase / 5-amino-6-(5-phospho-D-ribitylamino)uracil phosphatase: CKQ84_05540.
* Thiamin diphosphate <=> Thiamin monophosphate. Thiamin diphosphate + H2O <=> Thiamin monophosphate + Orthophosphate (R00615, EC 3.6.1.-). Catalysed by ribosome biogenesis GTPase / thiamine phosphate phosphatase: CKQ84_04590.
* Thiamin diphosphate <=> Thiamin triphosphate. Thiamin diphosphate + ADP <=> Thiamin triphosphate + AMP (R11319, EC 2.7.4.3). Catalysed by adenylate kinase: CKQ84_17670.
* Inositol 1-phosphate <=> myo-Inositol. Inositol 1-phosphate + H2O <=> myo-Inositol + Orthophosphate (R01185, EC 3.1.3.25). Catalysed by myo-inositol-1(or 4)-monophosphatase: CKQ84_20840.
* Menaquinone <=> Menaquinol. Menaquinone + H+ + NADH <=> Menaquinol + NAD+ (R02964, EC 1.6.5.2). Catalysed by NAD(P)H dehydrogenase (quinone): CKQ84_08625.
* 2-Polyprenyl-6-methoxyphenol <=> 2-Polyprenyl-6-methoxy-1,4-benzoquinone. 2-Polyprenyl-6-methoxyphenol + Oxygen <=> 2-Polyprenyl-6-methoxy-1,4-benzoquinone + H2O (R08773, EC 1.14.13.-). Catalysed by 2-octaprenyl-6-methoxyphenol hydroxylase: ubiH.
* 2-Polyprenyl-6-methoxy-1,4-benzoquinone <=> 2-Polyprenyl-3-methyl-6-methoxy-1,4-benzoquinone. 2-Polyprenyl-6-methoxy-1,4-benzoquinone + S-Adenosyl-L-methionine <=> 2-Polyprenyl-3-methyl-6-methoxy-1,4-benzoquinone + S-Adenosyl-L-homocysteine (R08774). Catalysed by demethylmenaquinone methyltransferase / 2-methoxy-6-polyprenyl-1,4-benzoquinol methylase: CKQ84_10510.
* 2-Polyprenyl-3-methyl-6-methoxy-1,4-benzoquinone <=> 2-Polyprenyl-3-methyl-5-hydroxy-6-methoxy-1,4-benzoquinone. 2-Polyprenyl-3-methyl-6-methoxy-1,4-benzoquinone + Reduced acceptor + Oxygen <=> 2-Polyprenyl-3-methyl-5-hydroxy-6-methoxy-1,4-benzoquinone + Acceptor + H2O (R08775, EC 1.14.13.-). Catalysed by 3-demethoxyubiquinol 3-hydroxylase: ubiF.
* Links Ubiquinol and Ubiquinone. 2 Ubiquinol + Oxygen + 4 H+ <=> 2 Ubiquinone + 2 H2O + 4 H+ (R11325, EC 7.1.1.7). Catalysed by cytochrome bd ubiquinol oxidase subunit I: CKQ84_02870, CKQ84_15135, CKQ84_18650; cytochrome bd ubiquinol oxidase subunit II: cydB (CKQ84_02875), cydB (CKQ84_15140), cydB (CKQ84_18655).
* Links Ubiquinol and Ubiquinone. 2 Ubiquinol + Oxygen + 8 H+ <=> 2 Ubiquinone + 2 H2O + 8 H+ (R11335, EC 7.1.1.3). Catalysed by cytochrome o ubiquinol oxidase subunit II: cyoA (CKQ84_07015); cytochrome o ubiquinol oxidase subunit I: cyoB (CKQ84_07020).
* meso-2,6-Diaminoheptanedioate <=> UDP-N-acetylmuramoyl-L-alanyl-gamma-D-glutamyl-meso-2,6-diaminopimelate. ATP + UDP-N-acetylmuramoyl-L-alanyl-D-glutamate + meso-2,6-Diaminoheptanedioate <=> ADP + Orthophosphate + UDP-N-acetylmuramoyl-L-alanyl-gamma-D-glutamyl-meso-2,6-diaminopimelate (R02788, EC 6.3.2.13). Catalysed by UDP-N-acetylmuramoyl-L-alanyl-D-glutamate--2,6-diaminopimelate ligase: CKQ84_10355.
* UDP-N-acetylmuramoyl-L-alanyl-gamma-D-glutamyl-meso-2,6-diaminopimelate <=> UDP-N-acetylmuramoyl-L-alanyl-D-glutamyl-6-carboxy-L-lysyl-D-alanyl-D-alanine. ATP + UDP-N-acetylmuramoyl-L-alanyl-gamma-D-glutamyl-meso-2,6-diaminopimelate + D-Alanyl-D-alanine <=> ADP + Orthophosphate + UDP-N-acetylmuramoyl-L-alanyl-D-glutamyl-6-carboxy-L-lysyl-D-alanyl-D-alanine (R04617, EC 6.3.2.10). Catalysed by UDP-N-acetylmuramoyl-tripeptide--D-alanyl-D-alanine ligase: CKQ84_10360.
* UDP-N-acetylmuramoyl-L-alanyl-D-glutamyl-6-carboxy-L-lysyl-D-alanyl-D-alanine <=> Undecaprenyl-diphospho-N-acetylmuramoyl-L-alanyl-D-glutamyl-meso-2,6-diaminopimeloyl-D-alanyl-D-alanine. UDP-N-acetylmuramoyl-L-alanyl-D-glutamyl-6-carboxy-L-lysyl-D-alanyl-D-alanine + di-trans,poly-cis-Undecaprenyl phosphate <=> UMP + Undecaprenyl-diphospho-N-acetylmuramoyl-L-alanyl-D-glutamyl-meso-2,6-diaminopimeloyl-D-alanyl-D-alanine (R05630, EC 2.7.8.13). Catalysed by phospho-N-acetylmuramoyl-pentapeptide-transferase: CKQ84_10365.
* Undecaprenyl-diphospho-N-acetylmuramoyl-L-alanyl-D-glutamyl-meso-2,6-diaminopimeloyl-D-alanyl-D-alanine <=> Undecaprenyl-diphospho-N-acetylmuramoyl-(N-acetylglucosamine)-L-alanyl-D-glutamyl-meso-2,6-diaminopimeloyl-D-alanyl-D-alanine. Undecaprenyl-diphospho-N-acetylmuramoyl-L-alanyl-D-glutamyl-meso-2,6-diaminopimeloyl-D-alanyl-D-alanine + UDP-N-acetyl-alpha-D-glucosamine <=> Undecaprenyl-diphospho-N-acetylmuramoyl-(N-acetylglucosamine)-L-alanyl-D-glutamyl-meso-2,6-diaminopimeloyl-D-alanyl-D-alanine + UDP (R05032, EC 2.4.1.227). Catalysed by UDP-N-acetylglucosamine--N-acetylmuramyl-(pentapeptide) pyrophosphoryl-undecaprenol N-acetylglucosamine transferase: murG (CKQ84_10380).
* UDP-glucose <=> D-Glucose 1-phosphate. UDP-glucose + H2O <=> UMP + D-Glucose 1-phosphate (R00287, EC 3.6.1.9). Catalysed by nucleoside triphosphate diphosphatase: CKQ84_14125.
* Sucrose <=> D-Glucose + D-Fructose. Sucrose + H2O <=> D-Fructose + D-Glucose (R00801, EC 3.2.1.20). Catalysed by alpha-glucosidase: CKQ84_19285, CKQ84_20545.
* Sucrose <=> D-Glucose 1-phosphate. Sucrose + Orthophosphate <=> D-Fructose + D-Glucose 1-phosphate (R00803, EC 2.4.1.7). Catalysed by sucrose phosphorylase: CKQ84_08530.
* O-Succinyl-L-homoserine <=> 2-Oxobutanoate. O-Succinyl-L-homoserine + H2O <=> 2-Oxobutanoate + Succinate + Ammonia (R00999, EC 2.5.1.48). Catalysed by cystathionine gamma-synthase: metB.
* O-Succinyl-L-homoserine <=> L-Homocysteine. O-Succinyl-L-homoserine + Hydrogen sulfide <=> L-Homocysteine + Succinate (R01288, EC 2.5.1.48). Catalysed by cystathionine gamma-synthase: metB.
* (Indol-3-yl)acetamide <=> Indole-3-acetate. (Indol-3-yl)acetamide + H2O <=> Indole-3-acetate + Ammonia (R03096, EC 3.5.1.4). Catalysed by amidase: CKQ84_14115.
* L-Formylkynurenine <=> Formylanthranilate. L-Formylkynurenine + H2O <=> Formylanthranilate + L-Alanine (R03936, EC 3.7.1.3). Catalysed by kynureninase: CKQ84_09875.
* Anthranilate <=> L-Kynurenine. L-Kynurenine + H2O <=> Anthranilate + L-Alanine (R00987, EC 3.7.1.3). Catalysed by kynureninase: CKQ84_09875.
* 3-Hydroxyanthranilate <=> Cinnavalininate. 2 3-Hydroxyanthranilate + 4 Oxygen <=> Cinnavalininate + 2 Superoxide + 2 Hydrogen peroxide + 2 H+ (R02670, EC 1.11.1.21, 1.11.1.6). Catalysed by catalase: CKQ84_02985, CKQ84_09560, CKQ84_23550; catalase-peroxidase: katG.
* Nicotinate D-ribonucleotide <=> Deamino-NAD+. Deamino-NAD+ + H2O <=> AMP + Nicotinate D-ribonucleotide (R03004, EC 3.6.1.9). Catalysed by nucleoside triphosphate diphosphatase: CKQ84_14125.
* Nicotinate D-ribonucleotide <=> Nicotinate D-ribonucleoside. Nicotinate D-ribonucleotide + H2O <=> Nicotinate D-ribonucleoside + Orthophosphate (R03346, EC 3.1.3.5). Catalysed by 5'-nucleotidase: CKQ84_15055; 5'-nucleotidase: CKQ84_22700; 5'/3'-nucleotidase: CKQ84_14375; 5'-nucleotidase / UDP-sugar diphosphatase: ushA.
* Nicotinate D-ribonucleoside <=> Nicotinate. Nicotinate D-ribonucleoside + Orthophosphate <=> Nicotinate + alpha-D-Ribose 1-phosphate + H+ (R02295, EC 2.4.2.1). Catalysed by purine-nucleoside phosphorylase: CKQ84_14660; purine-nucleoside phosphorylase: deoD.
* NAD+ <=> NADP+. ATP + NAD+ <=> ADP + NADP+ (R00104, EC 2.7.1.23). Catalysed by NAD+ kinase: CKQ84_00935.
* NAD+ <=> Nicotinamide. NAD+ + Histone N6-acetyl-L-lysine + H2O <=> Nicotinamide + Histone-L-lysine + O-Acetyl-ADP-ribose + H+ (R10633, EC 2.3.1.286). Catalysed by NAD-dependent protein deacetylase/lipoamidase: CKQ84_21395.
* NAD+ <=> Nicotinamide. NAD+ + Protein N6-acetyl-L-lysine + H2O <=> Nicotinamide + Protein lysine + O-Acetyl-ADP-ribose + H+ (R10634, EC 2.3.1.286). Catalysed by NAD-dependent protein deacetylase/lipoamidase: CKQ84_21395.
* NAD+ <=> NADP+. NADPH + NAD+ + H+ <=> NADP+ + NADH + H+ (R13176, EC 7.1.1.1). Catalysed by proton-translocating NAD(P)+ transhydrogenase subunit alpha: CKQ84_12700; proton-translocating NAD(P)+ transhydrogenase subunit beta: CKQ84_12695.
* dGDP <=> dGTP. dGTP + Pyruvate <=> dGDP + Phosphoenolpyruvate (R01858, EC 2.7.1.40). Catalysed by pyruvate kinase: pyk.
* dGDP <=> dGMP. ATP + dGMP <=> ADP + dGDP (R02090, EC 2.7.4.8). Catalysed by guanylate kinase: CKQ84_10150.
* dCDP <=> dCMP. ATP + dCMP <=> ADP + dCDP (R01665, EC 2.7.4.25). Catalysed by CMP/dCMP kinase: CKQ84_20310.
* 4-Methyl-2-oxopentanoate <=> L-Leucine. L-Leucine + H2O + NAD+ <=> 4-Methyl-2-oxopentanoate + Ammonia + NADH + H+ (R01088, EC 1.4.1.9). Catalysed by leucine dehydrogenase: CKQ84_21275.
* Links Enzyme N6-(lipoyl)lysine + 4-Methyl-2-oxopentanoate and [Dihydrolipoyllysine-residue (2-methylpropanoyl)transferase] S-(3-methylbutanoyl)dihydrolipoyllysine. 4-Methyl-2-oxopentanoate + Enzyme N6-(lipoyl)lysine <=> [Dihydrolipoyllysine-residue (2-methylpropanoyl)transferase] S-(3-methylbutanoyl)dihydrolipoyllysine + CO2 (R01702, EC 1.2.4.4). Catalysed by 2-oxoisovalerate dehydrogenase E1 component subunit alpha: CKQ84_19635; 2-oxoisovalerate dehydrogenase E1 component subunit beta: CKQ84_19640.
* L-Alanine <=> Pyruvate. L-Alanine + NAD+ + H2O <=> Pyruvate + Ammonia + NADH + H+ (R00396, EC 1.4.1.1). Catalysed by alanine dehydrogenase: ald (CKQ84_19920).
* L-Alanine <=> D-Alanine (R00401, EC 5.1.1.1). Catalysed by alanine racemase: alr (CKQ84_11730).
* Formate <=> CO2. Formate + NAD+ <=> H+ + CO2 + NADH (R00519, EC 1.17.1.9). Catalysed by formate dehydrogenase major subunit: CKQ84_03120, CKQ84_06295, CKQ84_06315; formate dehydrogenase iron-sulfur subunit: CKQ84_06300, CKQ84_06320, fdxH (CKQ84_08710); formate dehydrogenase subunit gamma: CKQ84_06305, CKQ84_06325, CKQ84_08715.
* 4-Guanidinobutanamide <=> 4-Guanidinobutanoate. 4-Guanidinobutanamide + H2O <=> 4-Guanidinobutanoate + Ammonia (R03180, EC 3.5.1.4). Catalysed by amidase: CKQ84_14115.
* Indole <=> L-Tryptophan. L-Serine + Indole <=> L-Tryptophan + H2O (R00674, EC 4.2.1.20). Catalysed by tryptophan synthase alpha chain: CKQ84_16745; tryptophan synthase beta chain: trpB.
* Pyridoxal phosphate <=> Pyridoxamine phosphate. Pyridoxamine phosphate + H2O + Oxygen <=> Pyridoxal phosphate + Ammonia + Hydrogen peroxide (R00277, EC 1.4.3.5). Catalysed by pyridoxamine 5'-phosphate oxidase: pdxH.
* D-Gluconic acid <=> 6-Phospho-D-gluconate. ATP + D-Gluconic acid <=> ADP + 6-Phospho-D-gluconate (R01737, EC 2.7.1.12). Catalysed by gluconokinase: idnK (CKQ84_06030).
* O-Phospho-L-serine <=> L-Cysteine. O-Phospho-L-serine + Hydrogen sulfide <=> L-Cysteine + Orthophosphate (R07274, EC 2.5.1.47). Catalysed by cysteine synthase: cysK.
* Thymine <=> Thymidine. Thymidine + Orthophosphate <=> Thymine + 2-Deoxy-D-ribose 1-phosphate (R01570, EC 2.4.2.2, 2.4.2.4). Catalysed by thymidine phosphorylase: deoA (CKQ84_13745); purine/pyrimidine-nucleoside phosphorylase: CKQ84_09640.
* Thymidine <=> dTMP. ATP + Thymidine <=> ADP + dTMP (R01567, EC 2.7.1.21). Catalysed by thymidine kinase: CKQ84_16055.
* dTTP <=> dTMP. dTTP + H2O <=> dTMP + Diphosphate (R11323, EC 3.6.1.9, 3.6.1.-). Catalysed by nucleoside triphosphate diphosphatase: CKQ84_14125; nucleoside triphosphate pyrophosphatase: CKQ84_10935.
* dTMP <=> Thymine. dTMP + H2O <=> Thymine + 2-Deoxy-D-ribose 1-phosphate (R12956, EC 3.2.2.10). Catalysed by pyrimidine/purine-5'-nucleotide nucleosidase: CKQ84_00850.
* Thymidine <=> dTMP. dTMP + H2O <=> Thymidine + Orthophosphate (R01569, EC 3.1.3.5, 3.1.3.89, 3.1.3.-). Catalysed by 5'-nucleotidase: CKQ84_15055; 5'-nucleotidase: CKQ84_22700; 5'/3'-nucleotidase: CKQ84_14375; 5'-deoxynucleotidase: CKQ84_19565; pyrimidine 5'-nucleotidase: CKQ84_10205; 5'-nucleotidase / UDP-sugar diphosphatase: ushA.
* Coenzyme F420 <=> Coenzyme F420-3. ATP + Coenzyme F420 + L-Glutamate <=> ADP + Coenzyme F420-3 + Orthophosphate (R09401, EC 6.3.2.32). Catalysed by gamma-F420-2:alpha-L-glutamate ligase: CKQ84_21855.
* 7,8-Diaminononanoate <=> 8-Amino-7-(carboxyamino)nonanoate. 7,8-Diaminononanoate + CO2 <=> 8-Amino-7-(carboxyamino)nonanoate (R12933, EC 6.3.3.3). Catalysed by dethiobiotin synthetase: bioD.
* 3-Hydroxypimeloyl-CoA <=> 3-Oxopimeloyl-CoA. 3-Hydroxypimeloyl-CoA + NAD+ <=> 3-Oxopimeloyl-CoA + NADH + H+ (R05305, EC 1.1.1.35). Catalysed by 3-hydroxyacyl-CoA dehydrogenase / enoyl-CoA hydratase / 3-hydroxybutyryl-CoA epimerase: fadJ; 3-hydroxyacyl-CoA dehydrogenase / enoyl-CoA hydratase / 3-hydroxybutyryl-CoA epimerase / enoyl-CoA isomerase: fadB.
* 3-Oxopimeloyl-CoA <=> Glutaryl-CoA. 3-Oxopimeloyl-CoA + CoA <=> Glutaryl-CoA + Acetyl-CoA (R05586, EC 2.3.1.16). Catalysed by acetyl-CoA acyltransferase: CKQ84_07820, fadI.
* Biotin <=> Biotinyl-5'-AMP. ATP + Biotin <=> Diphosphate + Biotinyl-5'-AMP (R01074, EC 6.3.4.15). Catalysed by BirA family transcriptional regulator, biotin operon repressor / biotin---[acetyl-CoA-carboxylase] ligase: CKQ84_09180.
* Biotinyl-5'-AMP <=> Holo-[carboxylase]. Biotinyl-5'-AMP + Apo-[carboxylase] <=> AMP + Holo-[carboxylase] (R05145, EC 6.3.4.15). Catalysed by BirA family transcriptional regulator, biotin operon repressor / biotin---[acetyl-CoA-carboxylase] ligase: CKQ84_09180.
* HCO3- <=> CO2. HCO3- + H+ <=> CO2 + H2O (R10092, EC 4.2.1.1). Catalysed by carbonic anhydrase: CKQ84_20685.
* Starch <=> alpha-D-Glucose. Starch + H2O <=> D-Glucose + Starch (R01790, EC 3.2.1.3). Catalysed by glucoamylase: CKQ84_20575.
* Maltose <=> D-Glucose. Maltose + H2O <=> 2 D-Glucose (R00028, EC 3.2.1.20). Catalysed by alpha-glucosidase: CKQ84_19285, CKQ84_20545.
* Maltose <=> D-Glucose. Amylose + n D-Glucose <=> n Maltose (R05196, EC 2.4.1.25). Catalysed by 4-alpha-glucanotransferase: malQ.
* Tetrahydrobiopterin <=> 4a-Hydroxytetrahydrobiopterin. L-Phenylalanine + Tetrahydrobiopterin + Oxygen <=> L-Tyrosine + 4a-Hydroxytetrahydrobiopterin (R07211, EC 1.14.16.1). Catalysed by phenylalanine-4-hydroxylase: CKQ84_00340.
* 4a-Hydroxytetrahydrobiopterin <=> Dihydrobiopterin. 4a-Hydroxytetrahydrobiopterin <=> Dihydrobiopterin + H2O (R04734, EC 4.2.1.96). Catalysed by 4a-hydroxytetrahydrobiopterin dehydratase: CKQ84_00335.
* Tetrahydrobiopterin <=> 7,8-Dihydrobiopterin. Tetrahydrobiopterin + NADP+ <=> 7,8-Dihydrobiopterin + NADPH + H+ (R11765, EC 1.5.1.3). Catalysed by dihydrofolate reductase: CKQ84_02595.
* O-Acetyl-L-serine <=> S-Sulfo-L-cysteine. O-Acetyl-L-serine + Thiosulfate <=> S-Sulfo-L-cysteine + Acetate (R03132, EC 2.5.1.144). Catalysed by S-sulfo-L-cysteine synthase (O-acetyl-L-serine-dependent): CKQ84_02460.
* Reduced FMN <=> Prenylated FMNH2. Dimethylallyl phosphate + Reduced FMN <=> Prenylated FMNH2 + Orthophosphate (R11225, EC 2.5.1.129). Catalysed by flavin prenyltransferase: CKQ84_03610.
* S-(Hydroxymethyl)glutathione <=> S-Formylglutathione. S-(Hydroxymethyl)glutathione + NAD+ <=> S-Formylglutathione + NADH + H+ (R06983, EC 1.1.1.284). Catalysed by S-(hydroxymethyl)glutathione dehydrogenase / alcohol dehydrogenase: CKQ84_20915.
* S-Formylglutathione <=> Formate. S-Formylglutathione + H2O <=> Formate + Glutathione (R00527, EC 3.1.2.12). Catalysed by S-formylglutathione hydrolase: fghA (CKQ84_20910).
* Molybdoenzyme molybdenum cofactor <=> Guanylyl molybdenum cofactor. Molybdoenzyme molybdenum cofactor + GTP <=> Guanylyl molybdenum cofactor + Diphosphate (R11581, EC 2.7.7.77). Catalysed by molybdenum cofactor guanylyltransferase: CKQ84_07345.
* Molybdoenzyme molybdenum cofactor <=> Cytidylyl molybdenum cofactor. Molybdoenzyme molybdenum cofactor + CTP <=> Cytidylyl molybdenum cofactor + Diphosphate (R11582, EC 2.7.7.76). Catalysed by molybdenum cofactor cytidylyltransferase: CKQ84_16655.
* 5-Oxoproline <=> L-Glutamate. ATP + 5-Oxoproline + 2 H2O <=> ADP + Orthophosphate + L-Glutamate (R00251, EC 3.5.2.9). Catalysed by 5-oxoprolinase (ATP-hydrolysing) subunit C: CKQ84_07775.
* Acrylic acid <=> Propanoate (R13556, EC 1.3.-.-). Catalysed by acrylate reductase flavoprotein subunit: CKQ84_21600; acrylate reductase cytochrome subunit: CKQ84_21605.
* Propanoate <=> Propanoyl-CoA. ATP + Propanoate + CoA <=> AMP + Diphosphate + Propanoyl-CoA (R00925, EC 6.2.1.1, 6.2.1.17). Catalysed by acetyl-CoA synthetase: acs; propionyl-CoA synthetase: prpE (CKQ84_16125).
* Propanoate <=> Propanoyl phosphate. ATP + Propanoate <=> ADP + Propanoyl phosphate (R01353, EC 2.7.2.1). Catalysed by acetate kinase: CKQ84_16890.
* myo-Inositol 4-phosphate <=> myo-Inositol. myo-Inositol 4-phosphate + H2O <=> myo-Inositol + Orthophosphate (R01186, EC 3.1.3.25). Catalysed by myo-inositol-1(or 4)-monophosphatase: CKQ84_20840.
* Glycerone <=> Glycerol. Glycerol + NAD+ <=> Glycerone + NADH + H+ (R01034, EC 1.1.1.6). Catalysed by glycerol dehydrogenase: CKQ84_12995.
* Agmatine <=> N-Carbamoylputrescine. Agmatine + H2O <=> N-Carbamoylputrescine + Ammonia (R01416, EC 3.5.3.12). Catalysed by agmatine deiminase: aguA (CKQ84_14120).
* 3,4-Dihydroxymandelaldehyde <=> 3,4-Dihydroxyphenylethyleneglycol. 3,4-Dihydroxyphenylethyleneglycol + NAD+ <=> 3,4-Dihydroxymandelaldehyde + NADH + H+ (R04880, EC 1.1.1.1). Catalysed by S-(hydroxymethyl)glutathione dehydrogenase / alcohol dehydrogenase: CKQ84_20915; acetaldehyde dehydrogenase / alcohol dehydrogenase: CKQ84_18410; alcohol dehydrogenase: CKQ84_01090.
* Creatinine <=> N-Methylhydantoin. Creatinine + H2O <=> N-Methylhydantoin + Ammonia (R02922, EC 3.5.4.21). Catalysed by cytosine/creatinine deaminase: CKQ84_14650.
* L-Glutamate 5-semialdehyde <=> L-Glutamate. L-Glutamate 5-semialdehyde + NAD+ + H2O <=> L-Glutamate + NADH + H+ (R00245, EC 1.2.1.88). Catalysed by RHH-type transcriptional regulator, proline utilization regulon repressor / proline dehydrogenase / delta 1-pyrroline-5-carboxylate dehydrogenase: CKQ84_12535.
* 3'-Phosphoadenylyl sulfate <=> Adenylyl sulfate. 3'-Phosphoadenylyl sulfate + H2O <=> Adenylyl sulfate + Orthophosphate (R00508, EC 3.1.3.7). Catalysed by 3'(2'), 5'-bisphosphate nucleotidase: cysQ (CKQ84_00390), cysQ (CKQ84_09090).
* sn-Glycerol 3-phosphate <=> Glycerone phosphate. sn-Glycerol 3-phosphate + NAD+ <=> Glycerone phosphate + NADH + H+ (R00842, EC 1.1.1.94). Catalysed by glycerol-3-phosphate dehydrogenase (NAD(P)+): CKQ84_07995.
* sn-Glycerol 3-phosphate <=> Glycerone phosphate. sn-Glycerol 3-phosphate + NADP+ <=> Glycerone phosphate + NADPH + H+ (R00844, EC 1.1.1.94). Catalysed by glycerol-3-phosphate dehydrogenase (NAD(P)+): CKQ84_07995.
* sn-Glycerol 3-phosphate <=> Glycerol. ATP + Glycerol <=> ADP + sn-Glycerol 3-phosphate (R00847, EC 2.7.1.30). Catalysed by glycerol kinase: glpK (CKQ84_10325).
* sn-Glycerol 3-phosphate <=> Glycerone phosphate. sn-Glycerol 3-phosphate + FAD <=> Glycerone phosphate + FADH2 (R00848, EC 1.1.5.3). Catalysed by glycerol-3-phosphate dehydrogenase: CKQ84_03140.
* sn-Glycerol 3-phosphate <=> 1-Acyl-sn-glycerol 3-phosphate. Acyl phosphate + sn-Glycerol 3-phosphate <=> 1-Acyl-sn-glycerol 3-phosphate + Orthophosphate (R12241, EC 2.3.1.275). Catalysed by acyl phosphate:glycerol-3-phosphate acyltransferase: CKQ84_01825.
* 1-Organyl-2-lyso-sn-glycero-3-phosphocholine <=> 1-Radyl-2-acyl-sn-glycero-3-phosphocholine. 1-Radyl-2-acyl-sn-glycero-3-phosphocholine + H2O <=> 1-Organyl-2-lyso-sn-glycero-3-phosphocholine + Carboxylate (R07387, EC 3.1.1.4). Catalysed by phospholipase A1/A2: CKQ84_12740.
* 1,2-Diacyl-sn-glycerol <=> Phosphatidate. ATP + 1,2-Diacyl-sn-glycerol <=> ADP + Phosphatidate (R02240, EC 2.7.1.107). Catalysed by diacylglycerol kinase (ATP): CKQ84_21840.
* N-Acetyl-D-glucosamine 6-phosphate <=> D-Glucosamine 6-phosphate. N-Acetyl-D-glucosamine 6-phosphate + H2O <=> D-Glucosamine 6-phosphate + Acetate (R02059, EC 3.5.1.25). Catalysed by N-acetylglucosamine-6-phosphate deacetylase: nagA (CKQ84_02045).
* Globotriaosylceramide <=> Globoside. H2O + Globoside <=> N-Acetyl-D-galactosamine + Globotriaosylceramide (R05963, EC 3.2.1.52). Catalysed by hexosaminidase: CKQ84_02060.
* GM3 <=> GM2. GM2 + H2O <=> GM3 + N-Acetyl-D-galactosamine (R06004, EC 3.2.1.52). Catalysed by hexosaminidase: CKQ84_02060.
* CDP-diacylglycerol <=> Phosphatidylglycerophosphate. CDP-diacylglycerol + sn-Glycerol 3-phosphate <=> CMP + Phosphatidylglycerophosphate (R01801, EC 2.7.8.5). Catalysed by CDP-diacylglycerol---glycerol-3-phosphate 3-phosphatidyltransferase: pgsA (CKQ84_17575).
* Phosphatidylglycerophosphate <=> Phosphatidylglycerol. Phosphatidylglycerophosphate + H2O <=> Phosphatidylglycerol + Orthophosphate (R02029, EC 3.1.3.27). Catalysed by phosphatidylglycerophosphatase A: CKQ84_14040; phosphatidylglycerophosphatase B: CKQ84_05695.
* D-Glucose 6-phosphate <=> D-Glucose. ATP + D-Glucose <=> ADP + D-Glucose 6-phosphate (R00299, EC 2.7.1.2). Catalysed by glucokinase: CKQ84_00735.
* D-Glucose 6-phosphate <=> D-Fructose 6-phosphate (R00771, EC 5.3.1.9). Catalysed by glucose-6-phosphate isomerase: CKQ84_02220.
* Lactosylceramide sulfate <=> Gangliotriaosylceramide-II3 sulfate. Gangliotriaosylceramide-II3 sulfate + H2O <=> Lactosylceramide sulfate + N-Acetyl-D-galactosamine (R12963, EC 3.2.1.52). Catalysed by hexosaminidase: CKQ84_02060.
* Glutathione <=> Cys-Gly. Glutathione + H2O <=> Cys-Gly + L-Glutamate (R00494, EC 3.4.19.13). Catalysed by gamma-glutamyltranspeptidase / glutathione hydrolase: ggt (CKQ84_04145), ggt (CKQ84_17200).
* Cys-Gly <=> Glycine + L-Cysteine. Cys-Gly + H2O <=> L-Cysteine + Glycine (R00899, EC 3.4.11.1, 3.4.11.2, 3.4.11.23, 3.4.13.-). Catalysed by leucyl aminopeptidase: CKQ84_02740, CKQ84_03225, CKQ84_14480; aminopeptidase N: pepN (CKQ84_03040), CKQ84_21085; dipeptidase D: CKQ84_02745; PepB aminopeptidase: CKQ84_12385.
* Glutathione <=> (5-L-Glutamyl)-L-amino acid. Glutathione + L-Amino acid <=> Cys-Gly + (5-L-Glutamyl)-L-amino acid (R01262, EC 2.3.2.2). Catalysed by gamma-glutamyltranspeptidase / glutathione hydrolase: ggt.
* Glutathione <=> R-S-Glutathione. RX + Glutathione <=> Halide + R-S-Glutathione (R03522, EC 2.5.1.18). Catalysed by glutathione S-transferase: CKQ84_04170, CKQ84_07140, CKQ84_07750, CKQ84_09620, CKQ84_20720.
* R-S-Glutathione <=> R-S-Cysteinylglycine. R-S-Glutathione + H2O <=> R-S-Cysteinylglycine + L-Glutamate (R03916, EC 2.3.2.2). Catalysed by gamma-glutamyltranspeptidase / glutathione hydrolase: ggt.
